# Bacterial secretion system - Mycobacterium intracellulare subsp. chimaera
KEGG pathway mchi03070
Organism: Mycobacterium intracellulare subsp. chimaera (Prokaryotes > Bacteria > Actinomycetota > Mycobacterium)
Projected from a reference pathway through KEGG orthologs, so not all of it need apply to this organism.
Class: Environmental Information Processing > Membrane transport

Gram-negative bacteria secrete a wide range of proteins whose functions include biogenesis of organelles, such as pilli and flagella, nutrient acquisition, virulence, and efflux of drugs and other toxins. Six distinct secretion systems have been shown to mediate protein export through the inner and outer membranes of Gram-negative bacteria. These pathways are highly conserved throughout the Gram-negative bacterial species. In Gram-positive bacteria, secreted proteins are commonly translocated across the single membrane by the Sec pathway or the two-arginine (Tat) pathway.

## Genes
* AN480_17530: protein-export membrane protein SecF [K03074]
* AN480_23000: preprotein translocase subunit SecE [K03073]
* AN480_16755: preprotein translocase subunit SecG [K03075]
* AN480_22550: preprotein translocase subunit SecY [K03076]
* AN480_17540: preprotein translocase subunit YajC [K03210]
* AN480_26725: membrane protein insertase YidC [K03217]
* AN480_14315: accessory Sec system translocase SecA2 [K03070; EC 7.4.2.8]
* AN480_21345: preprotein translocase subunit SecA [K03070; EC 7.4.2.8]
* AN480_19095: signal recognition particle-docking protein FtsY [K03110]
* AN480_19055: signal recognition particle protein [K03106; EC 3.6.5.4]
* tatA (AN480_12140): Sec-independent protein translocase TatA [K03116]
* AN480_07405: twin arginine-targeting protein translocase TatB [K03117]
* AN480_12145: twin arginine-targeting protein translocase TatC [K03118]
